AGORA2 Escherichia coli P0304777 9: Peptide metabolism
Organism: Escherichia coli P0304777 9
18 reactions and 8 genes.

reaction | equation | compartment | EC | gene rule | PMID
ALAASP1c: Hydrolysis of L-alanyl-L-aspartate | L-alanyl-L-aspartate + Water <=> L-alanine + L-aspartate | cytosol | 3.4.11.23 | ECP03047779_RS00830 or ECP03047779_RS22850 or ECP03047779_RS12690 or ECP03047779_RS05135 or ECP03047779_RS01215 or ECP03047779_RS04600 or ECP03047779_RS13380 or (ECP03047779_RS23640 or ECP03047779_RS04600) | -
ALAGLN1c: Hydrolysis of L-alanyl-L-glutamine | L-alanyl-L-glutamine + Water <=> L-alanine + L-glutamine | cytosol | 3.4.11.23 | ECP03047779_RS00830 or ECP03047779_RS22850 or ECP03047779_RS12690 or ECP03047779_RS05135 or ECP03047779_RS01215 or ECP03047779_RS04600 or ECP03047779_RS13380 or (ECP03047779_RS23640 or ECP03047779_RS04600) | -
ALAGLU1c: Hydrolysis of L-alanyl-L-glutamate | L-alanyl-L-glutamate + Water <=> L-alanine + L-glutamate | cytosol | 3.4.11.23 | ECP03047779_RS00830 or ECP03047779_RS22850 or ECP03047779_RS12690 or ECP03047779_RS05135 or ECP03047779_RS01215 or ECP03047779_RS04600 or ECP03047779_RS13380 or (ECP03047779_RS04600 or ECP03047779_RS23640) | -
ALAGLY1c: Hydrolysis of L-alanylglycine | L-alanylglycine + Water <=> L-alanine + Glycine | cytosol | 3.4.11.23 | ECP03047779_RS00830 or ECP03047779_RS22850 or ECP03047779_RS12690 or ECP03047779_RS05135 or ECP03047779_RS01215 or ECP03047779_RS04600 or ECP03047779_RS13380 or (ECP03047779_RS04600 or ECP03047779_RS23640) | -
ALAHIS1c: Hydrolysis of L-alanyl-L-histidine | L-alanyl-L-histidine + Water <=> L-alanine + L-histidine | cytosol | 3.4.11.23 | ECP03047779_RS00830 or ECP03047779_RS22850 or ECP03047779_RS12690 or ECP03047779_RS05135 or ECP03047779_RS01215 or ECP03047779_RS04600 or ECP03047779_RS13380 or (ECP03047779_RS04600 or ECP03047779_RS23640) | -
ALALEU1c: Hydrolysis of L-alanyl-L-leucine | L-alanyl-L-leucine + Water <=> L-alanine + L-leucine | cytosol | 3.4.11.23 | ECP03047779_RS00830 or ECP03047779_RS22850 or ECP03047779_RS12690 or ECP03047779_RS05135 or ECP03047779_RS01215 or ECP03047779_RS04600 or ECP03047779_RS13380 or (ECP03047779_RS23640 or ECP03047779_RS04600) | -
ALATHR1c: Hydrolysis of L-alanyl-L-threonine | L-alanyl-L-threonine + Water <=> L-alanine + L-threonine | cytosol | 3.4.11.23 | ECP03047779_RS00830 or ECP03047779_RS22850 or ECP03047779_RS12690 or ECP03047779_RS05135 or ECP03047779_RS01215 or ECP03047779_RS04600 or ECP03047779_RS13380 or (ECP03047779_RS04600 or ECP03047779_RS23640) | -
METALA1c: Hydrolysis of L-methionyl-L-alanine | Water + L-methionyl-L-alanine <=> L-alanine + L-methionine | cytosol | 3.4.11.23 | ECP03047779_RS00830 or ECP03047779_RS22850 or ECP03047779_RS12690 or ECP03047779_RS05135 or ECP03047779_RS01215 or ECP03047779_RS04600 or ECP03047779_RS13380 or (ECP03047779_RS23640 or ECP03047779_RS04600) | -
GLYMET1c: Hydrolysis of Glycyl-L-methionine | Glycyl-L-methionine + Water <=> Glycine + L-methionine | cytosol | 3.4.11.23 | ECP03047779_RS00830 or ECP03047779_RS22850 or ECP03047779_RS12690 or ECP03047779_RS05135 or ECP03047779_RS01215 or ECP03047779_RS04600 or ECP03047779_RS13380 or (ECP03047779_RS04600 or ECP03047779_RS23640) | -
GLYASN1c: Hydrolysis of Glycyl-L-asparagine | Glycyl-L-asparagine + Water <=> L-asparagine + Glycine | cytosol | 3.4.11.23 | ECP03047779_RS00830 or ECP03047779_RS22850 or ECP03047779_RS12690 or ECP03047779_RS05135 or ECP03047779_RS01215 or ECP03047779_RS04600 or ECP03047779_RS13380 or (ECP03047779_RS23640 or ECP03047779_RS04600) | -
GLYASP1c: Hydrolysis of Glycyl-L-aspartate | Glycyl-L-aspartate + Water <=> L-aspartate + Glycine | cytosol | 3.4.11.23 | ECP03047779_RS00830 or ECP03047779_RS22850 or ECP03047779_RS12690 or ECP03047779_RS05135 or ECP03047779_RS01215 or ECP03047779_RS04600 or ECP03047779_RS13380 or (ECP03047779_RS04600 or ECP03047779_RS23640) | -
GLYGLN1c: Hydrolysis of Glycyl-L-glutamine | Glycyl-L-glutamine + Water <=> L-glutamine + Glycine | cytosol | 3.4.11.23 | ECP03047779_RS00830 or ECP03047779_RS22850 or ECP03047779_RS12690 or ECP03047779_RS05135 or ECP03047779_RS01215 or ECP03047779_RS04600 or ECP03047779_RS13380 or (ECP03047779_RS04600 or ECP03047779_RS23640) | -
GLYGLU1c: Hydrolysis of Glycyl-L-glutamate | Glycyl-L-glutamate + Water <=> L-glutamate + Glycine | cytosol | 3.4.11.23 | ECP03047779_RS00830 or ECP03047779_RS22850 or ECP03047779_RS12690 or ECP03047779_RS05135 or ECP03047779_RS01215 or ECP03047779_RS04600 or ECP03047779_RS13380 or (ECP03047779_RS04600 or ECP03047779_RS23640) | -
GLYLEUHYDROc: Hydrolysis of Glycylleucine | Glycylleucine + Water <=> Glycine + L-leucine | cytosol | 3.4.11.2 | ECP03047779_RS00830 or ECP03047779_RS22850 or ECP03047779_RS12690 or ECP03047779_RS05135 or ECP03047779_RS01215 or ECP03047779_RS04600 or ECP03047779_RS13380 or (ECP03047779_RS23640 or ECP03047779_RS04600) | -
GLYPHEHYc: Hydrolysis of Glycylphenylalanine | Glycylphenylalanine + Water <=> Glycine + L-phenylalanine | cytosol | 3.4.11.2 | ECP03047779_RS00830 or ECP03047779_RS22850 or ECP03047779_RS12690 or ECP03047779_RS05135 or ECP03047779_RS01215 or ECP03047779_RS04600 or ECP03047779_RS13380 or (ECP03047779_RS04600 or ECP03047779_RS23640) | -
GLYPROPRO1c: Hydrolysis of Prolylglycine | Glycylproline + Water <=> Glycine + L-proline | cytosol | 3.4.13.18 | ECP03047779_RS00830 or ECP03047779_RS22850 or ECP03047779_RS12690 or ECP03047779_RS05135 or ECP03047779_RS01215 or ECP03047779_RS04600 or ECP03047779_RS13380 or (ECP03047779_RS23640 or ECP03047779_RS04600) | -
GLYTYR1c: Hydrolysis of Glycyl-L-tyrosine | Glycyl-L-tyrosine + Water <=> Glycine + L-tyrosine | cytosol | 3.4.11.23 | ECP03047779_RS00830 or ECP03047779_RS22850 or ECP03047779_RS12690 or ECP03047779_RS05135 or ECP03047779_RS01215 or ECP03047779_RS04600 or ECP03047779_RS13380 or (ECP03047779_RS04600 or ECP03047779_RS23640) | -
AMPTASEGC: Gly-Cys aminopeptidase | Gly-Cys + Water => L-cysteine + Glycine | cytosol | - | ECP03047779_RS00830 or ECP03047779_RS22850 or ECP03047779_RS12690 or ECP03047779_RS05135 or ECP03047779_RS01215 or ECP03047779_RS04600 or ECP03047779_RS13380 or (ECP03047779_RS04600 or ECP03047779_RS23640) | -